Cardiolipin Biosynthesis CL(a-13:0/14:0/14:0/i-22:0) (SMP0230535)

Organism: Homo sapiens
Category: Metabolite Pathway / Metabolic

Summary:
Cardiolipin (CL) is an important component of the inner mitochondrial membrane where it constitutes about 20% of the total lipid composition. It is essential for the optimal function of numerous enzymes that are involved in mitochondrial energy metabolism (Wikipedia). Cardiolipin biosynthesis occurs mainly in the mitochondria, but there also exists an alternative synthesis route for CDP-diacylglycerol that takes place in the endoplasmic reticulum. This second route may supplement this pathway. All membrane-localized enzymes are coloured dark green in the image. First, dihydroxyacetone phosphate (or glycerone phosphate) from glycolysis is used by the cytosolic enzyme glycerol-3-phosphate dehydrogenase [NAD(+)] to synthesize sn-glycerol 3-phosphate. Second, the mitochondrial outer membrane enzyme glycerol-3-phosphate acyltransferase esterifies an acyl-group to the sn-1 position of sn-glycerol 3-phosphate to form 1-acyl-sn-glycerol 3-phosphate (lysophosphatidic acid or LPA). Third, the enzyme 1-acyl-sn-glycerol-3-phosphate acyltransferase converts LPA into phosphatidic acid (PA or 1,2-diacyl-sn-glycerol 3-phosphate) by esterifying an acyl-group to the sn-2 position of the glycerol backbone. PA is then transferred to the inner mitochondrial membrane to continue cardiolipin synthesis. Fourth, magnesium-dependent phosphatidate cytidylyltransferase catalyzes the conversion of PA into CDP-diacylglycerol. Fifth, CDP-diacylglycerol--glycerol-3-phosphate 3-phosphatidyltransferase synthesizes phosphatidylglycerophosphate (PGP). Sixth, phosphatidylglycerophosphatase and protein-tyrosine phosphatase dephosphorylates PGP to form phosphatidylglycerol (PG). Last, cardiolipin synthase catalyzes the synthesis of cardiolipin by transferring a phosphatidyl group from a second CDP-diacylglycerol to PG. It requires a divalent metal cation cofactor.

References:
PMID 16678169, PMID 21173190, PMID 22409430, PMID 16460752, PMID 24549054, PMID 7772607, PMID 14702039, PMID 17974005